One subsystem of Prevotella_sp._TF2-5_[PrespTF25_FD]-draft (thh32/MiMiC2), a genome-scale metabolic model of Prevotella sp.: 25 reactions and 3 genes.

reaction | equation | compartment | EC | gene rule | PMID
2,5-dioxopentanoate:NADP+ 5-oxidoreductase | H2O + NADP + 2,5-Dioxopentanoate ⇌ 2 H+ + 2-Oxoglutarate + NADPH | cytosol | 1.2.1.3, 1.1.1.70 | scaffold00011_43575_44978 | -
Acetaldehyde:NAD+ oxidoreductase | H2O + NAD + Acetaldehyde → 2 H+ + NADH + Acetate | cytosol | 1.2.1.3, 1.1.1.70 | scaffold00011_43575_44978 | -
3-aminopropanal:NAD+ oxidoreductase | 2 H+ + NADH + beta-Alanine ⇌ H2O + NAD + 3-Aminopropanal | cytosol | 1.2.1.19, 1.5.1.35 | scaffold00011_43554_44972 | -
D-Glyceraldehyde:NAD+ oxidoreductase | H2O + NAD + D-Glyceraldehyde → 2 H+ + NADH + Glycerate | cytosol | 1.2.1.3, 1.1.1.70 | scaffold00011_43575_44978 | -
4-Aminobutyraldehyde:NAD+ oxidoreductase | H2O + NADP + 4-Aminobutanal → 2 H+ + NADPH + GABA | cytosol | 1.2.1.3, 1.1.1.70 | scaffold00011_43575_44978 | -
4-aminobutanal:NAD+ 1-oxidoreductase | H2O + NAD + 4-Aminobutanal → 2 H+ + NADH + GABA | cytosol | 1.2.1.19, 1.5.1.35 | scaffold00011_43554_44972 | -
Indole-3-acetaldehyde:NAD+ oxidoreductase | H2O + NAD + Indoleacetaldehyde ⇌ 2 H+ + NADH + Indoleacetate | cytosol | 1.2.1.3, 1.1.1.70 | scaffold00011_43575_44978 | -
2-Propyn-1-al:NAD+ oxidoreductase | H2O + NAD + 2-Propyn-1-al ⇌ 2 H+ + NADH + Propynoate | cytosol | 1.2.1.3, 1.1.1.70 | scaffold00011_43575_44978 | -
D-Glucuronolactone:NAD+ oxidoreductase | 2 H2O + NAD + Glucurone → 3 H+ + NADH + D-Glucarate | cytosol | 1.2.1.3, 1.1.1.70 | scaffold00011_43575_44978 | -
primary-amine oxidase | H2O + O2 + 1,3-Propanediamine → NH3 + H2O2 + 3-Aminopropanal | cytosol | 1.4.3.21 | scaffold00007_44315_43188 | -
4-Trimethylammoniobutanal:NAD+ 1-oxidoreductase | H2O + NAD + 4-Trimethylammoniobutanal ⇌ 2 H+ + NADH + gamma-butyrobetaine | cytosol | 1.2.1.3, 1.1.1.70 | scaffold00011_43575_44978 | -
3,4-Dihydroxyphenylacetaldehyde:NAD+ oxidoreductase | H2O + NAD + Protocatechuatealdehyde ⇌ 2 H+ + NADH + Homoprotocatechuate | cytosol | 1.2.1.3, 1.1.1.70 | scaffold00011_43575_44978 | -
(S)-Methylmalonate semialdehyde:NAD+ oxidoreductase | H2O + NAD + 3-Oxo-2-methylpropanoate ⇌ 2 H+ + NADH + Methylmalonate | cytosol | 1.2.1.3, 1.1.1.70 | scaffold00011_43575_44978 | -
Imidazole acetaldehyde:NAD+ oxidoreductase | H2O + NAD + Imidazole acetaldehyde ⇌ 2 H+ + NADH + 4-Imidazoleacetate | cytosol | 1.2.1.3, 1.1.1.70 | scaffold00011_43575_44978 | -
3alpha,7alpha-Dihydroxy-5beta-cholestan-26-al:NAD+ oxidoreductase | H2O + NAD + 3alpha,7alpha-Dihydroxy-5beta-cholestan-26-al ⇌ 2 H+ + NADH + 3alpha,7alpha-Dihydroxy-5beta-cholestanate | cytosol | 1.2.1.3, 1.1.1.70 | scaffold00011_43575_44978 | -
3,4-Dihydroxymandelaldehyde:NAD+ oxidoreductase | H2O + NAD + 3,4-Dihydroxymandelaldehyde ⇌ 2 H+ + NADH + Dihydroxymandelic acid | cytosol | 1.2.1.3, 1.1.1.70 | scaffold00011_43575_44978 | -
3-Methoxy-4-hydroxyphenylglycolaldehyde:NAD+ oxidoreductase | H2O + NAD + 3-Methoxy-4-hydroxyphenylglycolaldehyde ⇌ 2 H+ + NADH + Vanillylmandelic acid | cytosol | 1.2.1.3, 1.1.1.70 | scaffold00011_43575_44978 | -
5-Hydroxyindoleacetaldehyde:NAD+ oxidoreductase | H2O + NAD + 5-Hydroxyindoleacetaldehyde ⇌ 2 H+ + NADH + 5-Hydroxyindoleacetate | cytosol | 1.2.1.3, 1.1.1.70 | scaffold00011_43575_44978 | -
N4-Acetylaminobutanal:NAD+ oxidoreductase | H2O + NAD + N4-Acetylaminobutanal ⇌ 2 H+ + NADH + 4-Acetamidobutanoate | cytosol | 1.2.1.3, 1.1.1.70 | scaffold00011_43575_44978 | -
Chloroacetaldehyde:NAD+ oxidoreductase | H2O + NAD + 2-Chloroethanal ⇌ 2 H+ + NADH + Chloroacetic acid | cytosol | 1.2.1.3, 1.1.1.70 | scaffold00011_43575_44978 | -
rxn03639 | H2O + O2 + N-Methylputrescine → NH3 + H2O2 + 4-Methylaminobutanal | cytosol | 1.4.3.21 | scaffold00007_44315_43188 | -
Aldehyde:NAD+ oxidoreductase | H2O + NAD + Perillaldehyde ⇌ 2 H+ + NADH + Perillic acid | cytosol | 1.2.1.3, 1.1.1.70 | scaffold00011_43575_44978 | -
1-octanal dehydrogenase (NAD+) | H2O + NAD + octanal ⇌ 2 H+ + NADH + octanoate | cytosol | 1.2.1.3, 1.1.1.70 | scaffold00011_43575_44978 | -
fatty aldehyde dehydrogenase | H2O + NAD + 1-Octanal ⇌ 2 H+ + NADH + octanoate | cytosol | 1.2.1.3, 1.1.1.70 | scaffold00011_43575_44978 | -
3-Butyn-1-al:NAD+ oxidoreductase | H2O + NAD + 3-Butyn-1-al ⇌ 2 H+ + NADH + 3-Butynoate | cytosol | 1.2.1.3, 1.1.1.70 | scaffold00011_43575_44978 | -

Genes: scaffold00011_43575_44978, scaffold00011_43554_44972, scaffold00007_44315_43188

Subsystem: histamine degradation